Pathway: Metabolic pathways - Hirschia baltica (part 5 of 7)
KEGG pathway hba01100
Organism: Hirschia baltica (Prokaryotes > Bacteria > Alphaproteobacteria > Hirschia)
Projected from a reference pathway through KEGG orthologs, so not all of it need apply to this organism.

## Further reactions
* Prephytoene diphosphate <=> 15-cis-Phytoene. Prephytoene diphosphate <=> Diphosphate + 15-cis-Phytoene (R04218, EC 2.5.1.32). Catalysed by 15-cis-phytoene synthase: Hbal_1411.
* Dolichyl phosphate D-mannose + [Protein]-L-serine <=> (Man)1 (Ser/Thr)1. Dolichyl phosphate D-mannose + [Protein]-L-serine <=> Dolichyl phosphate + G13027 (R07620, EC 2.4.1.109). Catalysed by dolichyl-phosphate-mannose-protein mannosyltransferase: Hbal_0832.
* 5-Oxopentanoate <=> Glutarate. 5-Oxopentanoate + NAD+ + H2O <=> Glutarate + NADH + H+ (R02401, EC 1.2.1.20). Catalysed by succinate-semialdehyde dehydrogenase / glutarate-semialdehyde dehydrogenase: Hbal_0178, Hbal_2520, Hbal_2632.
* Glutaryl-CoA <=> Crotonoyl-CoA. Glutaryl-CoA + Electron-transferring flavoprotein <=> Crotonoyl-CoA + Reduced electron-transferring flavoprotein + CO2 (R02488, EC 1.3.8.6). Catalysed by glutaryl-CoA dehydrogenase: Hbal_2510.
* 2-Oxoadipate <=> (R)-2-Hydroxyglutarate. 2-Oxoadipate + Oxygen <=> (R)-2-Hydroxyglutarate + CO2 (R13011, EC 1.13.11.93). Catalysed by 2-oxoadipate dioxygenase/decarboxylase: Hbal_1558.
* Hydrogenobyrinate a,c diamide <=> Cob(II)yrinate a,c diamide. Hydrogenobyrinate a,c diamide + Cobalt ion + ATP + H2O <=> Cob(II)yrinate a,c diamide + Orthophosphate + ADP + H+ (R05227, EC 6.6.1.2). Catalysed by cobaltochelatase CobS: Hbal_0788; cobaltochelatase CobT: Hbal_0789.
* 2-Phosphoglycolate <=> Glycolate. 2-Phosphoglycolate + H2O <=> Glycolate + Orthophosphate (R01334, EC 3.1.3.18). Catalysed by phosphoglycolate phosphatase: Hbal_1853, Hbal_2051.
* D-Glycerate <=> 3-Phospho-D-glycerate. ATP + D-Glycerate <=> ADP + 3-Phospho-D-glycerate (R01514, EC 2.7.1.31). Catalysed by D-glycerate 3-kinase: Hbal_1869.
* Demethylmenaquinol <=> Menaquinol. Demethylmenaquinol + S-Adenosyl-L-methionine <=> Menaquinol + S-Adenosyl-L-homocysteine (R09736, EC 2.1.1.163). Catalysed by demethylmenaquinone methyltransferase / 2-methoxy-6-polyprenyl-1,4-benzoquinol methylase: Hbal_3043.
* D-Xylulose <=> D-Xylulose 5-phosphate. ATP + D-Xylulose <=> ADP + D-Xylulose 5-phosphate (R01639, EC 2.7.1.17). Catalysed by xylulokinase: Hbal_2824.
* trans-Cinnamate <=> cis-3-(3-Carboxyethenyl)-3,5-cyclohexadiene-1,2-diol. trans-Cinnamate + Oxygen + NADH + H+ <=> cis-3-(3-Carboxyethenyl)-3,5-cyclohexadiene-1,2-diol + NAD+ (R06783, EC 1.14.12.19). Catalysed by 3-phenylpropionate/trans-cinnamate dioxygenase ferredoxin reductase component: Hbal_2481, Hbal_2541, Hbal_2822.
* trans-3-Hydroxycinnamate <=> trans-2,3-Dihydroxycinnamate. trans-3-Hydroxycinnamate + Oxygen + NADH + H+ <=> trans-2,3-Dihydroxycinnamate + H2O + NAD+ (R06787, EC 1.14.13.127). Catalysed by 3-(3-hydroxy-phenyl)propionate hydroxylase: Hbal_2586.
* 5-Carboxy-2-pentenoyl-CoA <=> (3S)-3-Hydroxyadipyl-CoA. 5-Carboxy-2-pentenoyl-CoA + H2O <=> (3S)-3-Hydroxyadipyl-CoA (R06942, EC 4.2.1.17). Catalysed by 3-hydroxyacyl-CoA dehydrogenase / enoyl-CoA hydratase / 3-hydroxybutyryl-CoA epimerase: Hbal_0931.
* (3S)-3-Hydroxyadipyl-CoA <=> 3-Oxoadipyl-CoA. (3S)-3-Hydroxyadipyl-CoA + NAD+ <=> 3-Oxoadipyl-CoA + NADH + H+ (R06941, EC 1.1.1.157, 1.1.1.35). Catalysed by 3-hydroxybutyryl-CoA dehydrogenase: Hbal_0242; 3-hydroxyacyl-CoA dehydrogenase / enoyl-CoA hydratase / 3-hydroxybutyryl-CoA epimerase: Hbal_0931.
* 3-Oxoadipyl-CoA <=> Succinyl-CoA. Succinyl-CoA + Acetyl-CoA <=> CoA + 3-Oxoadipyl-CoA (R00829, EC 2.3.1.16). Catalysed by acetyl-CoA acyltransferase: Hbal_2835.
* Coproporphyrin III <=> Fe-coproporphyrin III. Fe-coproporphyrin III + 2 H+ <=> Coproporphyrin III + Fe2+ (R11329, EC 4.99.1.9). Catalysed by protoporphyrin/coproporphyrin ferrochelatase: Hbal_3150.
* (Z)-But-2-ene-1,2,3-tricarboxylate <=> (2S,3R)-3-Hydroxybutane-1,2,3-tricarboxylate. (2S,3R)-3-Hydroxybutane-1,2,3-tricarboxylate <=> (Z)-But-2-ene-1,2,3-tricarboxylate + H2O (R04425, EC 4.2.1.99). Catalysed by aconitate hydratase 2 / 2-methylisocitrate dehydratase: Hbal_2704; aconitate hydratase A / 2-methylisocitrate dehydratase: Hbal_0092.
* D-Mannose 6-phosphate <=> D-Mannose 1-phosphate (R01818, EC 5.4.2.8). Catalysed by phosphomannomutase / phosphoglucomutase: Hbal_2420.
* L-Galactose <=> L-Galactono-1,4-lactone. L-Galactose + NAD+ <=> L-Galactono-1,4-lactone + NADH + H+ (R07675, EC 1.1.1.122). Catalysed by D-threo-aldose 1-dehydrogenase: Hbal_2682.
* Oxaloacetate <=> L-Aspartate. L-Aspartate + 2-Oxoglutarate <=> Oxaloacetate + L-Glutamate (R00355, EC 2.6.1.1). Catalysed by aspartate aminotransferase: Hbal_1093; aspartate aminotransferase: Hbal_2660.
* Glycine <=> 5-Aminolevulinate. Succinyl-CoA + Glycine <=> 5-Aminolevulinate + CoA + CO2 (R00830, EC 2.3.1.37). Catalysed by 5-aminolevulinate synthase: Hbal_1370.
* N-Acetyl-L-citrulline <=> L-Citrulline. N-Acetyl-L-citrulline + H2O <=> Acetate + L-Citrulline (R09107, EC 3.5.1.16). Catalysed by acetylornithine deacetylase: Hbal_2426.
* Anthraniloyl-CoA <=> 2-Methylquinolin-4-ol. Anthraniloyl-CoA + 2 Malonyl-CoA <=> 2-Methylquinolin-4-ol + 3 CO2 + 3 CoA (R12049, EC 2.3.1.-). Catalysed by acyl carrier protein: Hbal_1310, Hbal_1311, Hbal_1938, Hbal_2897.
* Indoleglycerol phosphate <=> Indole. Indoleglycerol phosphate <=> Indole + D-Glyceraldehyde 3-phosphate (R02340, EC 4.2.1.20). Catalysed by tryptophan synthase alpha chain: Hbal_2344; tryptophan synthase beta chain: Hbal_2346.
* Acetate <=> Acetyl-CoA. ATP + Acetate + CoA <=> AMP + Diphosphate + Acetyl-CoA (R00235, EC 6.2.1.1). Catalysed by acetyl-CoA synthetase: Hbal_1679.
* L-Gulonate <=> L-Gulono-1,4-lactone. L-Gulono-1,4-lactone + H2O <=> L-Gulonate (R02933, EC 3.1.1.17). Catalysed by gluconolactonase: Hbal_3079.
* 5,10-Methylenetetrahydrofolate <=> 5-Methyltetrahydrofolate. 5-Methyltetrahydrofolate + NAD+ <=> 5,10-Methylenetetrahydrofolate + NADH + H+ (R07168, EC 1.5.1.54). Catalysed by methylenetetrahydrofolate reductase (NADH): Hbal_0372.
* 2-Dehydro-3-deoxy-6-phospho-D-galactonate <=> D-Glyceraldehyde 3-phosphate. 2-Dehydro-3-deoxy-6-phospho-D-galactonate <=> Pyruvate + D-Glyceraldehyde 3-phosphate (R01064, EC 4.1.2.21). Catalysed by 2-dehydro-3-deoxyphosphogalactonate aldolase: Hbal_2712.
* Thiamin monophosphate <=> Thiamine. Thiamin monophosphate + H2O <=> Thiamine + Orthophosphate (R02135, EC 3.1.3.1, 3.1.3.100). Catalysed by alkaline phosphatase: Hbal_0914; ribosome biogenesis GTPase / thiamine phosphate phosphatase: Hbal_0399.
* UDP-N-acetyl-alpha-D-glucosamine <=> UDP-2-acetamido-2,6-dideoxy-beta-L-arabino-hexos-4-ulose. UDP-N-acetyl-alpha-D-glucosamine <=> UDP-2-acetamido-2,6-dideoxy-beta-L-arabino-hexos-4-ulose + H2O (R09697, EC 4.2.1.115). Catalysed by UDP-N-acetylglucosamine 4,6-dehydratase: Hbal_0201.
* L-Histidine <=> Urocanate. L-Histidine <=> Urocanate + Ammonia (R01168, EC 4.3.1.3). Catalysed by histidine ammonia-lyase: Hbal_1315.
* Maleamate <=> Maleic acid. Maleic acid + Ammonia <=> Maleamate + H2O (R03540, EC 3.5.1.107). Catalysed by maleamate amidohydrolase: Hbal_1508.
* L-Threonine <=> 2-Oxobutanoate. L-Threonine <=> 2-Oxobutanoate + Ammonia (R00996, EC 4.3.1.19). Catalysed by threonine dehydratase: Hbal_0068, Hbal_1811.
* L-Tryptophan <=> 7-Chloro-L-tryptophan. L-Tryptophan + FADH2 + Cl- + Oxygen + H+ <=> 7-Chloro-L-tryptophan + FAD + 2 H2O (R09570, EC 1.14.19.9). Catalysed by tryptophan 7-halogenase: Hbal_2451, Hbal_2452, Hbal_2454, Hbal_2461, Hbal_2462, Hbal_2796, Hbal_3201.
* (2R)-3-Sulfolactate <=> 3-Sulfopyruvate. (2R)-3-Sulfolactate + NAD+ <=> 3-Sulfopyruvate + NADH + H+ (R07136, EC 1.1.1.37). Catalysed by malate dehydrogenase: Hbal_2253.
* D-glycero-beta-D-manno-Heptose 1,7-bisphosphate <=> D-glycero-beta-D-manno-Heptose 1-phosphate. D-glycero-beta-D-manno-Heptose 1,7-bisphosphate + H2O <=> D-glycero-beta-D-manno-Heptose 1-phosphate + Orthophosphate (R05647, EC 3.1.3.82). Catalysed by D-glycero-D-manno-heptose 1,7-bisphosphate phosphatase: Hbal_0896.
* 3-Oxopropanoate <=> Acetyl-CoA. 3-Oxopropanoate + CoA + NAD+ <=> Acetyl-CoA + CO2 + NADH + H+ (R00705, EC 1.2.1.18, 1.2.1.27). Catalysed by malonate-semialdehyde dehydrogenase (acetylating) / methylmalonate-semialdehyde dehydrogenase: Hbal_2703.
* 3-Oxopropanoate <=> Acetyl-CoA. 3-Oxopropanoate + CoA + NADP+ <=> Acetyl-CoA + CO2 + NADPH + H+ (R00706, EC 1.2.1.18). Catalysed by malonate-semialdehyde dehydrogenase (acetylating) / methylmalonate-semialdehyde dehydrogenase: Hbal_2703.
* Reduced FMN <=> FMN. Reduced FMN + NAD+ <=> FMN + NADH + H+ (R05705, EC 1.5.1.36, 1.5.1.42). Catalysed by flavin-dependent trigonelline monooxygenase, reductase component: Hbal_2540; sulfoquinovose monooxygenase component: Hbal_2869.
* 5-Carboxymethyl-2-hydroxymuconate <=> 5-Carboxy-2-oxohept-3-enedioate (R04379, EC 5.3.3.10). Catalysed by 5-carboxymethyl-2-hydroxymuconate isomerase: Hbal_0574.
* D-Galacturonate <=> D-Tagaturonate (R01983, EC 5.3.1.12). Catalysed by glucuronate isomerase: Hbal_2766.
* Acetoacetate <=> (R)-3-Hydroxybutanoate. (R)-3-Hydroxybutanoate + NAD+ <=> Acetoacetate + NADH + H+ (R01361, EC 1.1.1.30). Catalysed by 3-hydroxybutyrate dehydrogenase: Hbal_1593.
* 4'-Dephosphorylated 1-PEtN-KDO-lipid A <=> H. pylori KDO-lipid A. 4'-Dephosphorylated 1-PEtN-KDO-lipid A + H2O <=> H. pylori KDO-lipid A + (R)-3-(Tetradecanoyloxy)hexadecanoic acid (R12204, EC 3.1.1.-). Catalysed by lipid A 3-O-deacylase: Hbal_0436, Hbal_2443.
* Uracil <=> (Z)-3-Ureidoacrylate peracid. Uracil + Reduced FMN + Oxygen <=> (Z)-3-Ureidoacrylate peracid + FMN (R09936, EC 1.14.99.46). Catalysed by pyrimidine oxygenase: Hbal_2538.
* L-Serine <=> Pyruvate. L-Serine <=> Pyruvate + Ammonia (R00220, EC 4.3.1.17, 4.3.1.19). Catalysed by L-serine dehydratase: Hbal_0580; threonine dehydratase: Hbal_0068, Hbal_1811.
* 8-Amino-7-(carboxyamino)nonanoate <=> Dethiobiotin. 8-Amino-7-(carboxyamino)nonanoate + ATP <=> Dethiobiotin + ADP + Orthophosphate (R12934, EC 6.3.3.3). Catalysed by dethiobiotin synthetase: Hbal_0562.
* L-Histidine <=> Hercynine. L-Histidine + 3 S-Adenosyl-L-methionine + H+ <=> Hercynine + 3 S-Adenosyl-L-homocysteine (R01169, EC 2.1.1.44). Catalysed by L-histidine Nalpha-methyltransferase: Hbal_2857.
* UDP-2-acetamido-2-deoxy-alpha-D-ribo-hex-3-uluronate <=> UDP-2-acetamido-3-amino-2,3-dideoxy-alpha-D-glucuronate. UDP-2-acetamido-2-deoxy-alpha-D-ribo-hex-3-uluronate + L-Glutamate <=> UDP-2-acetamido-3-amino-2,3-dideoxy-alpha-D-glucuronate + 2-Oxoglutarate (R10141, EC 2.6.1.98). Catalysed by UDP-2-acetamido-2-deoxy-ribo-hexuluronate aminotransferase: Hbal_1842.
* 1D-myo-Inositol 3-phosphate <=> myo-Inositol. 1D-myo-Inositol 3-phosphate + H2O <=> myo-Inositol + Orthophosphate (R01187, EC 3.1.3.25). Catalysed by myo-inositol-1(or 4)-monophosphatase: Hbal_1011, Hbal_2975.
* 1-Acyl-sn-glycerol 3-phosphate <=> Phosphatidate. Phosphatidate + CoA <=> 1-Acyl-sn-glycerol 3-phosphate + Acyl-CoA (R02241, EC 2.3.1.51). Catalysed by 1-acyl-sn-glycerol-3-phosphate acyltransferase: Hbal_0230.
* 2,5-Dioxopentanoate <=> 2-Oxoglutarate. 2,5-Dioxopentanoate + NADP+ + H2O <=> 2-Oxoglutarate + NADPH + H+ (R00264, EC 1.2.1.26). Catalysed by 2,5-dioxopentanoate dehydrogenase: Hbal_2602, Hbal_2698.
* (S)-1-Pyrroline-5-carboxylate <=> L-Proline. L-Proline + NAD+ <=> (S)-1-Pyrroline-5-carboxylate + NADH + H+ (R01248, EC 1.5.1.2). Catalysed by pyrroline-5-carboxylate reductase: Hbal_0311, Hbal_2574.
* D-glycero-alpha-D-manno-Heptose 1,7-bisphosphate <=> D-glycero-alpha-D-manno-Heptose 1-phosphate. D-glycero-alpha-D-manno-Heptose 1,7-bisphosphate + H2O <=> D-glycero-alpha-D-manno-Heptose 1-phosphate + Orthophosphate (R09771, EC 3.1.3.83). Catalysed by D-glycero-D-manno-heptose 1,7-bisphosphate phosphatase: Hbal_0896.
* Prephenate <=> 3-(4-Hydroxyphenyl)pyruvate. Prephenate + NAD+ <=> 3-(4-Hydroxyphenyl)pyruvate + CO2 + NADH + H+ (R01728, EC 1.3.1.12). Catalysed by cyclohexadieny/prephenate dehydrogenase: Hbal_0228.
* Succinate semialdehyde <=> Succinate. Succinate semialdehyde + NAD+ + H2O <=> Succinate + NADH + H+ (R00713, EC 1.2.1.16). Catalysed by succinate-semialdehyde dehydrogenase / glutarate-semialdehyde dehydrogenase: Hbal_0178, Hbal_2520, Hbal_2632.
* Succinate semialdehyde <=> Succinate. Succinate semialdehyde + NADP+ + H2O <=> Succinate + NADPH + H+ (R00714, EC 1.2.1.16, 1.2.1.79). Catalysed by succinate-semialdehyde dehydrogenase / glutarate-semialdehyde dehydrogenase: Hbal_0178, Hbal_2520, Hbal_2632.
* L-Arogenate <=> L-Tyrosine. L-Arogenate + NAD+ <=> L-Tyrosine + CO2 + NADH + H+ (R00732, EC 1.3.1.43). Catalysed by cyclohexadieny/prephenate dehydrogenase: Hbal_0228.
* Pectin <=> Pectate. Pectin + n H2O <=> n Methanol + Pectate (R02362, EC 3.1.1.11). Catalysed by pectinesterase: Hbal_2622.
* Phosphatidate <=> CDP-diacylglycerol. CTP + Phosphatidate <=> Diphosphate + CDP-diacylglycerol (R01799, EC 2.7.7.41). Catalysed by phosphatidate cytidylyltransferase: Hbal_1712.
* L-Arogenate <=> L-Phenylalanine. L-Arogenate <=> L-Phenylalanine + H2O + CO2 (R00691, EC 4.2.1.51). Catalysed by prephenate dehydratase: Hbal_0857.
* UDP-glucuronate <=> UDP-D-xylose. UDP-glucuronate <=> UDP-D-xylose + CO2 (R01384, EC 4.1.1.35). Catalysed by UDP-glucuronate decarboxylase: Hbal_3206.
* L-Ornithine <=> Putrescine. L-Ornithine <=> Putrescine + CO2 (R00670, EC 4.1.1.17). Catalysed by ornithine decarboxylase: Hbal_0825, Hbal_1471.
* Hexadecanoic acid <=> Palmitoyl-CoA. ATP + Hexadecanoic acid + CoA <=> AMP + Palmitoyl-CoA + Diphosphate (R01280, EC 6.2.1.3). Catalysed by long-chain-fatty-acid---CoA ligase: Hbal_2325, Hbal_2861.
* Ubiquinone + NADH + H+ => Ubiquinol + NAD+. Ubiquinone + NADH + H+ + 4 H+ <=> Ubiquinol + NAD+ + 4 H+ (R11945, EC 7.1.1.2). Catalysed by NADH-quinone oxidoreductase subunit A: Hbal_1742; NADH-quinone oxidoreductase subunit B: Hbal_1741; NADH-quinone oxidoreductase subunit C: Hbal_1740; NADH-quinone oxidoreductase subunit D: Hbal_1739, subunit; NADH-quinone oxidoreductase subunit E: Hbal_1737; NADH-quinone oxidoreductase subunit F: Hbal_1735; NADH-quinone oxidoreductase subunit G: Hbal_1734; NADH-quinone oxidoreductase subunit H: Hbal_1733; NADH-quinone oxidoreductase subunit I: Hbal_1732; NADH-quinone oxidoreductase subunit J: Hbal_1731; NADH-quinone oxidoreductase subunit K: Hbal_1730; NADH-quinone oxidoreductase subunit L: Hbal_1729; NADH-quinone oxidoreductase subunit M: Hbal_1728; NADH-quinone oxidoreductase subunit N: Hbal_1727.
* D-Ribose 5-phosphate <=> 5-Phospho-alpha-D-ribose 1-diphosphate. ATP + D-Ribose 5-phosphate <=> AMP + 5-Phospho-alpha-D-ribose 1-diphosphate (R01049, EC 2.7.6.1). Catalysed by ribose-phosphate pyrophosphokinase: Hbal_0765.
* 2-Oxoadipate <=> Glutaryl-CoA. 2-Oxoadipate + CoA + NAD+ <=> Glutaryl-CoA + CO2 + NADH + H+ (R01933, EC 1.2.1.-). Catalysed by dihydrolipoyl dehydrogenase: Hbal_1617, Hbal_1685, Hbal_2239; 2-oxoglutarate dehydrogenase E2 component (dihydrolipoamide succinyltransferase): Hbal_2244.
* Malonyl-[acyl-carrier protein] + Hexadecanoyl-[acp] <=> 3-Oxostearoyl-[acp]. Hexadecanoyl-[acp] + Malonyl-[acyl-carrier protein] <=> 3-Oxostearoyl-[acp] + Acyl-carrier protein + CO2 (R07762, EC 2.3.1.179, 2.3.1.41). Catalysed by 3-oxoacyl-[acyl-carrier-protein] synthase I: Hbal_1299, Hbal_2898, Hbal_3056; 3-oxoacyl-[acyl-carrier-protein] synthase II: Hbal_1302, Hbal_1937.
* 3-Oxostearoyl-[acp] <=> (3R)-3-Hydroxyoctadecanoyl-[acyl-carrier protein]. 3-Oxostearoyl-[acp] + NADPH + H+ <=> (3R)-3-Hydroxyoctadecanoyl-[acyl-carrier protein] + NADP+ (R07763, EC 1.1.1.100). Catalysed by 3-oxoacyl-[acyl-carrier protein] reductase: Hbal_1301, Hbal_1939, Hbal_2769.
* (2E)-Octadecenoyl-[acp] <=> Octadecanoyl-[acyl-carrier protein]. (2E)-Octadecenoyl-[acp] + NADH + H+ <=> Octadecanoyl-[acyl-carrier protein] + NAD+ (R07765, EC 1.3.1.9). Catalysed by enoyl-[acyl-carrier protein] reductase I: Hbal_3076.
* Retinol <=> Retinal. Retinol + NAD+ <=> Retinal + NADH + H+ (R02124, EC 1.1.1.1). Catalysed by S-(hydroxymethyl)glutathione dehydrogenase / alcohol dehydrogenase: Hbal_2865.
* CoA <=> Acyl-carrier protein. CoA + Apo-[acyl-carrier protein] <=> Adenosine 3',5'-bisphosphate + Acyl-carrier protein (R01625, EC 2.7.8.7). Catalysed by holo-[acyl-carrier protein] synthase: Hbal_1571.
* Pantetheine 4'-phosphate <=> Dephospho-CoA. Dephospho-CoA + H2O <=> Pantetheine 4'-phosphate + AMP (R03036, EC 3.6.1.9). Catalysed by nucleoside triphosphate diphosphatase: Hbal_1655.
* Acetoacetyl-CoA <=> Acetoacetate. Succinyl-CoA + Acetoacetate <=> Succinate + Acetoacetyl-CoA (R00410, EC 2.8.3.5). Catalysed by 3-oxoacid CoA-transferase subunit A: Hbal_1595; 3-oxoacid CoA-transferase subunit B: Hbal_1594.
* Acetoacetyl-CoA <=> (S)-3-Hydroxybutanoyl-CoA. (S)-3-Hydroxybutanoyl-CoA + NADP+ <=> Acetoacetyl-CoA + NADPH + H+ (R01976, EC 1.1.1.157). Catalysed by 3-hydroxybutyryl-CoA dehydrogenase: Hbal_0242.
* (S)-3-Hydroxybutanoyl-CoA <=> (R)-3-Hydroxybutanoyl-CoA (R03276, EC 5.1.2.3). Catalysed by 3-hydroxyacyl-CoA dehydrogenase / enoyl-CoA hydratase / 3-hydroxybutyryl-CoA epimerase: Hbal_0931.
* (R)-3-Hydroxybutanoyl-CoA <=> Poly-beta-hydroxybutyrate. n (R)-3-Hydroxybutanoyl-CoA <=> Poly-beta-hydroxybutyrate + n CoA (R04254, EC 2.3.1.304). Catalysed by poly[(R)-3-hydroxyalkanoate] polymerase subunit PhaC: Hbal_1867.
* Propanoyl-CoA <=> 2-Methylacetoacetyl-CoA. Propanoyl-CoA + Acetyl-CoA <=> CoA + 2-Methylacetoacetyl-CoA (R00927, EC 2.3.1.16). Catalysed by acetyl-CoA acyltransferase: Hbal_2835.
* Propanoyl-CoA <=> Enzyme N6-(S-propyldihydrolipoyl)lysine. Propanoyl-CoA + Enzyme N6-(dihydrolipoyl)lysine <=> CoA + Enzyme N6-(S-propyldihydrolipoyl)lysine (R10998, EC 2.3.1.168). Catalysed by 2-oxoisovalerate dehydrogenase E2 component (dihydrolipoyl transacylase): Hbal_1616.
* 2,5-Dichloro-4-oxohex-2-enedioate <=> 2,5-Dichloro-carboxymethylenebut-2-en-4-olide. 2,5-Dichloro-carboxymethylenebut-2-en-4-olide + H2O <=> 2,5-Dichloro-4-oxohex-2-enedioate (R06835, EC 3.1.1.45). Catalysed by carboxymethylenebutenolidase: Hbal_2445.
* L-Glutamate <=> L-Glutamine. L-Glutamine + H2O <=> L-Glutamate + Ammonia (R00256, EC 3.5.1.2, 6.3.5.5). Catalysed by carbamoyl-phosphate synthase large subunit: Hbal_1109; carbamoyl-phosphate synthase small subunit: Hbal_1117; phosphoribosylformylglycinamidine synthase subunit PurQ / glutaminase: Hbal_0604.
* L-Glutamate <=> D-Glutamate (R00260, EC 5.1.1.3). Catalysed by glutamate racemase: Hbal_0135.
* 2-Oxoglutarate <=> L-Glutamate. 2 L-Glutamate + NADP+ <=> L-Glutamine + 2-Oxoglutarate + NADPH + H+ (R00114, EC 1.4.1.13). Catalysed by glutamate synthase (NADPH) large chain: Hbal_0205; glutamate synthase (NADPH) small chain: Hbal_0206.
* L-Glutamate <=> (S)-1-Pyrroline-5-carboxylate. (S)-1-Pyrroline-5-carboxylate + NAD+ + 2 H2O <=> L-Glutamate + NADH + H+ (R00707, EC 1.2.1.88). Catalysed by RHH-type transcriptional regulator, proline utilization regulon repressor / proline dehydrogenase / delta 1-pyrroline-5-carboxylate dehydrogenase: Hbal_1625.
* 2-Oxoglutarate <=> L-Glutamate. L-Glutamate + NAD+ + H2O <=> 2-Oxoglutarate + Ammonia + NADH + H+ (R00243, EC 1.4.1.2). Catalysed by glutamate dehydrogenase: Hbal_2433.
* (4R)-4-Hydroxy-2-oxoglutarate <=> L-erythro-4-Hydroxyglutamate. L-erythro-4-Hydroxyglutamate + 2-Oxoglutarate <=> (4R)-4-Hydroxy-2-oxoglutarate + L-Glutamate (R05052, EC 2.6.1.1). Catalysed by aspartate aminotransferase: Hbal_1093; aspartate aminotransferase: Hbal_2660.
* L-erythro-4-Hydroxyglutamate <=> L-1-Pyrroline-3-hydroxy-5-carboxylate. L-1-Pyrroline-3-hydroxy-5-carboxylate + NAD+ + 2 H2O <=> L-erythro-4-Hydroxyglutamate + NADH + H+ (R04444, EC 1.2.1.88). Catalysed by RHH-type transcriptional regulator, proline utilization regulon repressor / proline dehydrogenase / delta 1-pyrroline-5-carboxylate dehydrogenase: Hbal_1625.
* L-erythro-4-Hydroxyglutamate <=> L-1-Pyrroline-3-hydroxy-5-carboxylate. L-1-Pyrroline-3-hydroxy-5-carboxylate + NADP+ + 2 H2O <=> L-erythro-4-Hydroxyglutamate + NADPH + H+ (R04445, EC 1.2.1.88). Catalysed by RHH-type transcriptional regulator, proline utilization regulon repressor / proline dehydrogenase / delta 1-pyrroline-5-carboxylate dehydrogenase: Hbal_1625.
* L-erythro-4-Hydroxyglutamate <=> L-4-Hydroxyglutamate semialdehyde. L-erythro-4-Hydroxyglutamate + NADH + H+ <=> L-4-Hydroxyglutamate semialdehyde + NAD+ + H2O (R05051, EC 1.2.1.88). Catalysed by RHH-type transcriptional regulator, proline utilization regulon repressor / proline dehydrogenase / delta 1-pyrroline-5-carboxylate dehydrogenase: Hbal_1625.
* Pyridoxine <=> Pyridoxine phosphate. ATP + Pyridoxine <=> ADP + Pyridoxine phosphate (R01909, EC 2.7.1.35). Catalysed by pyridoxine kinase: Hbal_0267.
* Acetate <=> Acetyl adenylate. ATP + Acetate <=> Diphosphate + Acetyl adenylate (R00316, EC 6.2.1.1). Catalysed by acetyl-CoA synthetase: Hbal_1679.
* Acetyl adenylate <=> Acetyl-CoA. Acetyl adenylate + CoA <=> AMP + Acetyl-CoA (R00236, EC 6.2.1.1). Catalysed by acetyl-CoA synthetase: Hbal_1679.
* Acetaldehyde <=> Acetate. Acetaldehyde + NADP+ + H2O <=> Acetate + NADPH + H+ (R00711, EC 1.2.1.-). Catalysed by aldehyde dehydrogenase: Hbal_2744.
* alpha-D-Ribose 1,2-cyclic phosphate 5-phosphate <=> D-Ribose 1,5-bisphosphate. alpha-D-Ribose 1,2-cyclic phosphate 5-phosphate + H2O <=> D-Ribose 1,5-bisphosphate (R10205, EC 3.1.4.55). Catalysed by phosphoribosyl 1,2-cyclic phosphate phosphodiesterase: Hbal_1628.
* Pyruvate <=> (R)-Lactate. (R)-Lactate + 2 Ferricytochrome c <=> Pyruvate + 2 Ferrocytochrome c + 2 H+ (R00197, EC 1.1.2.4). Catalysed by D-lactate dehydrogenase (cytochrome): Hbal_1499.
* Pyruvate <=> Acetyl-CoA. Pyruvate + CoA + NAD+ <=> Acetyl-CoA + CO2 + NADH + H+ (R00209, EC 1.2.1.104). Catalysed by pyruvate dehydrogenase E1 component subunit alpha: Hbal_1688; pyruvate dehydrogenase E1 component subunit beta: Hbal_1687; dihydrolipoyl dehydrogenase: Hbal_1617, Hbal_1685, Hbal_2239; pyruvate dehydrogenase E2 component (dihydrolipoyllysine-residue acetyltransferase): Hbal_1686.
* Pyruvate <=> L-Cysteine. L-Cysteine + H2O <=> Hydrogen sulfide + Pyruvate + Ammonia (R00782, EC 4.4.1.13, 4.4.1.28). Catalysed by cysteine-S-conjugate beta-lyase: Hbal_1339; L-cysteine desulfidase: Hbal_2630.
* L-Cystine <=> Thiocysteine. L-Cystine + H2O <=> Pyruvate + Ammonia + Thiocysteine (R02408, EC 4.4.1.13). Catalysed by cysteine-S-conjugate beta-lyase: Hbal_1339.
* L-Cysteate <=> 3-Sulfopyruvate. L-Cysteate + 2-Oxoglutarate <=> 3-Sulfopyruvate + L-Glutamate (R02433, EC 2.6.1.1). Catalysed by aspartate aminotransferase: Hbal_1093; aspartate aminotransferase: Hbal_2660.
* D-Alanine <=> D-Alanyl-D-alanine. ATP + 2 D-Alanine <=> ADP + Orthophosphate + D-Alanyl-D-alanine (R01150, EC 6.3.2.4). Catalysed by D-alanine-D-alanine ligase: Hbal_0403.
* Pyruvate <=> Mercaptopyruvate. Mercaptopyruvate + Thioredoxin <=> Hydrogen sulfide + Pyruvate + Thioredoxin disulfide (R03105, EC 2.8.1.2). Catalysed by thiosulfate/3-mercaptopyruvate sulfurtransferase: Hbal_1340.
* 3-Sulfinylpyruvate <=> 3-Sulfino-L-alanine. 3-Sulfino-L-alanine + 2-Oxoglutarate <=> 3-Sulfinylpyruvate + L-Glutamate (R02619, EC 2.6.1.1). Catalysed by aspartate aminotransferase: Hbal_1093; aspartate aminotransferase: Hbal_2660.
* L-Cysteine + [Enzyme]-cysteine <=> [Enzyme]-S-sulfanylcysteine. [Enzyme]-cysteine + L-Cysteine <=> [Enzyme]-S-sulfanylcysteine + L-Alanine (R07460, EC 2.8.1.7). Catalysed by cysteine desulfurase: Hbal_1442.
* Mercaptopyruvate <=> L-Cysteine. L-Cysteine + 2-Oxoglutarate <=> Mercaptopyruvate + Glutamate (R00896, EC 2.6.1.1). Catalysed by aspartate aminotransferase: Hbal_1093; aspartate aminotransferase: Hbal_2660.
* Phosphoenolpyruvate <=> Pyruvate. Nucleoside triphosphate + Pyruvate <=> NDP + Phosphoenolpyruvate (R02320, EC 2.7.1.40). Catalysed by pyruvate kinase: Hbal_1543.
* Oxaloacetate <=> L-Aspartate. L-Aspartate + H2O + Oxygen <=> Oxaloacetate + Ammonia + Hydrogen peroxide (R00357, EC 1.4.3.16). Catalysed by L-aspartate oxidase: Hbal_1132.
* Glyoxylate <=> Glycolate. Glycolate + NAD+ <=> Glyoxylate + NADH + H+ (R00717, EC 1.1.1.26). Catalysed by glyoxylate reductase: Hbal_3053.
* 2-Oxoglutarate <=> Succinyl-CoA. 2-Oxoglutarate + CoA + NAD+ <=> Succinyl-CoA + CO2 + NADH + H+ (R08549, EC 1.2.1.105). Catalysed by 2-oxoglutarate dehydrogenase E1 component: Hbal_2245; dihydrolipoyl dehydrogenase: Hbal_1617, Hbal_1685, Hbal_2239; 2-oxoglutarate dehydrogenase E2 component (dihydrolipoamide succinyltransferase): Hbal_2244.
* D-Glutamate <=> D-Glutamine. D-Glutamine + H2O <=> D-Glutamate + Ammonia (R01579, EC 3.5.1.2). Catalysed by phosphoribosylformylglycinamidine synthase subunit PurQ / glutaminase: Hbal_0604.
* Succinate semialdehyde <=> 2,4-Dihydroxyhept-2-enedioate. Succinate semialdehyde + Pyruvate <=> 2,4-Dihydroxyhept-2-enedioate (R01647, EC 4.1.2.52). Catalysed by 4-hydroxy-2-oxoheptanedioate aldolase: Hbal_2609.
* 2-Methylpropanoyl-CoA <=> 2-Methylprop-2-enoyl-CoA. 2-Methylpropanoyl-CoA + Acceptor <=> 2-Methylprop-2-enoyl-CoA + Reduced acceptor (R02661, EC 1.3.8.7). Catalysed by acyl-CoA dehydrogenase: Hbal_2840.
* 2-Methylprop-2-enoyl-CoA <=> (S)-3-Hydroxyisobutyryl-CoA. 2-Methylprop-2-enoyl-CoA + H2O <=> (S)-3-Hydroxyisobutyryl-CoA (R04224, EC 4.2.1.17). Catalysed by 3-hydroxyacyl-CoA dehydrogenase / enoyl-CoA hydratase / 3-hydroxybutyryl-CoA epimerase: Hbal_0931.
* (S)-3-Hydroxyisobutyrate <=> (S)-Methylmalonate semialdehyde. (S)-3-Hydroxyisobutyrate + NAD+ <=> (S)-Methylmalonate semialdehyde + NADH + H+ (R05066, EC 1.1.1.31). Catalysed by 3-hydroxyisobutyrate dehydrogenase: Hbal_2700.
* (S)-Methylmalonate semialdehyde <=> Propanoyl-CoA. (S)-Methylmalonate semialdehyde + CoA + NAD+ <=> Propanoyl-CoA + CO2 + NADH + H+ (R00935, EC 1.2.1.27). Catalysed by malonate-semialdehyde dehydrogenase (acetylating) / methylmalonate-semialdehyde dehydrogenase: Hbal_2703.
* 2-Methylpropanoyl-CoA <=> [Dihydrolipoyllysine-residue (2-methylpropanoyl)transferase] S-(2-methylpropanoyl)dihydrolipoyllysine. 2-Methylpropanoyl-CoA + Enzyme N6-(dihydrolipoyl)lysine <=> CoA + [Dihydrolipoyllysine-residue (2-methylpropanoyl)transferase] S-(2-methylpropanoyl)dihydrolipoyllysine (R02662, EC 2.3.1.168). Catalysed by 2-oxoisovalerate dehydrogenase E2 component (dihydrolipoyl transacylase): Hbal_1616.
* Phenylpyruvate <=> 2-Hydroxyphenylacetate. Phenylpyruvate + Oxygen <=> 2-Hydroxyphenylacetate + CO2 (R01372, EC 1.13.11.27). Catalysed by 4-hydroxyphenylpyruvate dioxygenase: Hbal_2664.
* 2,5-Dihydroxybenzoate <=> Maleylpyruvate. 2,5-Dihydroxybenzoate + Oxygen <=> Maleylpyruvate (R02656, EC 1.13.11.4). Catalysed by gentisate 1,2-dioxygenase: Hbal_2640.
* 3-Fumarylpyruvate <=> Fumarate + Pyruvate. 3-Fumarylpyruvate + H2O <=> Fumarate + Pyruvate (R01085, EC 3.7.1.20). Catalysed by fumarylpyruvate hydrolase: Hbal_2639.
* L-Phenylalanine <=> 2-Phenylacetamide. L-Phenylalanine + Oxygen <=> 2-Phenylacetamide + CO2 (R00698, EC 1.11.1.21). Catalysed by catalase-peroxidase: Hbal_2658.
* L-Phenylalanine <=> L-Tyrosine. Tetrahydrobiopterin + L-Phenylalanine + Oxygen <=> Dihydrobiopterin + L-Tyrosine + H2O (R01795, EC 1.14.16.1). Catalysed by phenylalanine-4-hydroxylase: Hbal_2665.
* Mandelonitrile <=> Prunasin. Prunasin + H2O <=> Mandelonitrile + D-Glucose (R02558, EC 3.2.1.21). Catalysed by beta-glucosidase: Hbal_0209, Hbal_2457, Hbal_2458, Hbal_2643, Hbal_2794, Hbal_3078.
* Prunasin <=> Amygdalin. Prunasin + D-Glucose <=> Amygdalin + H2O (R02985, EC 3.2.1.21). Catalysed by beta-glucosidase: Hbal_0209, Hbal_2457, Hbal_2458, Hbal_2643, Hbal_2794, Hbal_3078.
* Quercetin <=> Isoquercitrin. Isoquercitrin + H2O <=> Quercetin + beta-D-Glucose (R13065, EC 3.2.1.21). Catalysed by beta-glucosidase: Hbal_0209, Hbal_2457, Hbal_2458, Hbal_2643, Hbal_2794, Hbal_3078.
* 4-Coumaryl alcohol <=> p-Hydroxyphenyl lignin (R04007, EC 1.11.1.21). Catalysed by catalase-peroxidase: Hbal_2658.
* Coniferyl alcohol <=> Guaiacyl lignin (R02596, EC 1.11.1.21). Catalysed by catalase-peroxidase: Hbal_2658.
* Sinapyl alcohol <=> Syringyl lignin (R03919, EC 1.11.1.21). Catalysed by catalase-peroxidase: Hbal_2658.
* Itaconate <=> Itaconyl-CoA. ATP + Itaconate + CoA <=> ADP + Orthophosphate + Itaconyl-CoA (R02404, EC 6.2.1.5). Catalysed by succinyl-CoA synthetase alpha subunit: Hbal_2246; succinyl-CoA synthetase beta subunit: Hbal_2247.
* GTP <=> GMP. GTP + H2O <=> GMP + Diphosphate (R00426, EC 3.6.1.9). Catalysed by nucleoside triphosphate diphosphatase: Hbal_1655.
* GTP <=> Guanosine 3'-diphosphate 5'-triphosphate. ATP + GTP <=> AMP + Guanosine 3'-diphosphate 5'-triphosphate (R00429, EC 2.7.6.5). Catalysed by GTP diphosphokinase / guanosine-3',5'-bis(diphosphate) 3'-diphosphatase: Hbal_1568.
* Guanosine 3'-diphosphate 5'-triphosphate <=> Guanosine 3',5'-bis(diphosphate). Guanosine 3'-diphosphate 5'-triphosphate + H2O <=> Guanosine 3',5'-bis(diphosphate) + Orthophosphate (R03409, EC 3.6.1.11, 3.6.1.40). Catalysed by exopolyphosphatase / guanosine-5'-triphosphate,3'-diphosphate pyrophosphatase: Hbal_1818, Hbal_1912.
* Guanosine 3',5'-bis(diphosphate) <=> GDP. Guanosine 3',5'-bis(diphosphate) + H2O <=> GDP + Diphosphate (R00336, EC 3.1.7.2). Catalysed by GTP diphosphokinase / guanosine-3',5'-bis(diphosphate) 3'-diphosphatase: Hbal_1568.
* GDP <=> GTP. GTP + Pyruvate <=> GDP + Phosphoenolpyruvate (R00430, EC 2.7.1.40). Catalysed by pyruvate kinase: Hbal_1543.
* Guanine <=> GMP. GMP + Diphosphate <=> Guanine + 5-Phospho-alpha-D-ribose 1-diphosphate (R01229, EC 2.4.2.8). Catalysed by hypoxanthine phosphoribosyltransferase: Hbal_0235.
* Xanthine <=> Xanthosine 5'-phosphate. Xanthosine 5'-phosphate + Diphosphate <=> Xanthine + 5-Phospho-alpha-D-ribose 1-diphosphate (R02142, EC 2.4.2.8). Catalysed by hypoxanthine phosphoribosyltransferase: Hbal_0235.
